2013777.0 (lanl/friendlyNets): Cysteine and methionine metabolism
Organism: Firmicutes bacterium HGW-Firmicutes-16
14 reactions and 18 genes.
The model file names no subsystems; reactions are grouped by the subsystem or pathway that their identifiers have in BiGG, VMH, KEGG or MetaCyc, so a group may be only a fragment of its pathway.

- Acetyl-CoA + L-Serine => CoA + O-Acetyl-L-serine in the cytosol. acetyl-CoA:L-serine O-acetyltransferase (EC 2.3.1.30), encoded by PKM72498.1 or PKM71882.1.
- H2S + O-Acetyl-L-serine => Acetate + L-Cysteine in the cytosol. O3-acetyl-L-serine:hydrogen-sulfide 2-amino-2-carboxyethyltransferase (EC 2.5.1.47, 2.5.1.65), encoded by PKM73475.1 or PKM74019.1 or PKM74421.1.
- 2-Oxoglutarate + L-Cysteine <=> Mercaptopyruvate + L-Glutamate in the cytosol. L-Cysteine:2-oxoglutarate aminotransferase (EC 2.6.1.1, 2.6.1.3), encoded by PKM73783.1 or PKM72735.1 or PKM72111.1.
- L-Cysteine + O-Succinyl-L-homoserine <=> (2R)-2-azaniumyl-4-{[(2R)-2-azaniumyl-2-carboxylatoethyl]sulfanyl}butanoate + Succinate + H+ in the cytosol. O-Succinyl-L-homoserine succinate-lyase (adding cysteine) (EC 2.5.1.48, 4.2.99.9), encoded by PKM72529.1 or PKM74423.1.
- methylthioribose-1-phosphate <=> methylthioribulose-1-phosphate in the cytosol. 5-Methylthio-5-deoxy-D-ribose-1-phosphate ketol-isomerase (EC 5.3.1.23), encoded by PKM73726.1 or PKM73611.1.
- H2S + O-Acetyl-L-homoserine => Acetate + Homocysteine in the cytosol. O-acetyl-L-homoserine:hydrogen sulfide S-(3-amino-3-carboxypropyl)transferase (EC 2.5.1.49, 4.2.99.10), encoded by PKM72529.1 or PKM74423.1.
- Homocysteine + 5-Methyltetrahydrofolate <=> L-Methionine + Tetrahydrofolate in the cytosol. 5-Methyltetrahydrofolate:L-homocysteine S-methyltransferase (EC 2.1.1.13), encoded by PKM72169.1 or PKM72168.1.
- L-Methionine + H2O + ATP => S-Adenosyl-L-methionine + Phosphate + PPi + H+ in the cytosol. ATP:L-methionine S-adenosyltransferase (EC 2.5.1.6), encoded by PKM72883.1.
- H2O + L-Methionine + trdox <=> L-Methionine S-oxide + trdrd in the cytosol. L-methionine:oxidized-thioredoxin S-oxidoreductase (EC 1.8.4.13, 1.8.4.14), encoded by PKM74403.1.
- O-Acetyl-L-homoserine + H2S2O3 + trdrd => Acetate + H+ + Sulfite + Homocysteine + trdox in the cytosol. O-acetyl-L-homoserine acetate-lyase (L-homocysteine forming), encoded by PKM72529.1 or PKM74423.1.
- H2O + L-Methionine <=> MTTL + NH3 + 2-Oxobutyrate in the cytosol. L-methionine methanethiol-lyase (deaminating;2-oxobutanoate-forming) (EC 4.4.1.11), encoded by PKM73612.1.
- Succinyl-CoA + L-Homoserine => CoA + O-Succinyl-L-homoserine in the cytosol. Succinyl-CoA:L-homoserine O-succinyltransferase (EC 2.3.1.46), encoded by PKM74294.1.
- O-Succinyl-L-homoserine + H2S => Succinate + Homocysteine in the cytosol. O4-succinyl-L-homoserine:hydrogen sulfide S-(3-amino-3-carboxypropyl)transferase (EC 2.5.1.-, 2.5.1.48), encoded by PKM72529.1 or PKM74423.1.
- H2O + S-Adenosyl-homocysteine => Homocysteine + Adenosine in the cytosol. S-Adenosyl-L-homocysteine hydrolase (EC 3.3.1.1), no gene assigned.

Genes: PKM72498.1, PKM71882.1, PKM73475.1, PKM74019.1, PKM74421.1, PKM73726.1, PKM73611.1, PKM72529.1, PKM74423.1, PKM72883.1, PKM73783.1, PKM72735.1, PKM72111.1, PKM74403.1, PKM73612.1, PKM72169.1, PKM72168.1, PKM74294.1